One subsystem of Path2Models BMID000000141381, a genome-scale metabolic model of Archaeoglobus veneficus (strain DSM 11195 / SNP6): 2 reactions.
The model assigns no subsystems; reactions are grouped by the KEGG pathway of their KEGG reaction, so a group may be only a fragment of its pathway. Arrows are two-way because the pipeline did not curate directions.

1. geranyl-diphosphate diphosphate-lyase [(3S)-linalool-forming], EC 4.2.3.-, 4.2.3.25
   Geranyl diphosphate + H2O ⇌ diphosphate(3-) + (S)-linalool  (intracellular)
   KEGG R07631

2. geranyl-diphosphate diphosphate-lyase [(3R)-linalool-forming], EC 4.2.3.26
   Geranyl diphosphate + H2O ⇌ diphosphate(3-) + (R)-linalool  (intracellular)
   KEGG R07632

Subsystem: Monoterpenoid biosynthesis